Arginine and proline metabolism in Actinomyces oris T14V
Subsystem of EMBL GEMs Actinomyces oris T14V, a genome-scale metabolic model of Actinomyces oris T14V. It holds 26 reactions and 20 genes.
The model file names no subsystems; reactions are grouped by the subsystem or pathway that their identifiers have in BiGG, VMH, KEGG or MetaCyc, so a group may be only a fragment of its pathway.

reaction | equation | compartment | EC | gene rule | PMID
ACODA: Acetylornithine deacetylase | N2-Acetyl-L-ornithine + H2O -> Acetate + Ornithine | cytosol | 3.5.1.16 | - | -
OCBT: Ornithine carbamoyltransferase | Carbamoyl phosphate + Ornithine <-> L-Citrulline + H+ + Phosphate | cytosol | 2.1.3.3 | WP_060957890.1 | -
ARGSS: Argininosuccinate synthase | L-Aspartate + ATP + L-Citrulline -> AMP + N(omega)-(L-Arginino)succinate + H+ + Diphosphate | cytosol | 6.3.4.5 | WP_060957761.1 | -
ARGSL: Argininosuccinate lyase | N(omega)-(L-Arginino)succinate <-> L-Arginine + Fumarate | cytosol | 4.3.2.1 | WP_060957762.1 | -
ORNDC: Ornithine Decarboxylase | H+ + Ornithine -> CO2 + Putrescine | cytosol | 4.1.1.17 | - | -
PTRCTA: Putrescine Transaminase | 2-Oxoglutarate + Putrescine -> 4-Aminobutanal + L-Glutamate | cytosol | 2.6.1.82 | - | -
ABUTD: Aminobutyraldehyde dehydrogenase | 4-Aminobutanal + H2O + NAD+ -> 4-Aminobutanoate + 2 H+ + NADH | cytosol | 1.2.1.3 | WP_060956713.1 | -
ABTA: 4-aminobutyrate transaminase | 4-Aminobutanoate + 2-Oxoglutarate -> L-Glutamate + Succinic semialdehyde | cytosol | 2.6.1.19 | WP_010614462.1 | -
ACGS: N-acetylglutamate synthase | Acetyl-CoA + L-Glutamate -> N-Acetyl-L-glutamate + CoA + H+ | cytosol | 2.3.1.1 | WP_060956698.1 or WP_060957758.1 | -
ACGK: Acetylglutamate kinase | N-Acetyl-L-glutamate + ATP -> N-Acetyl-L-glutamyl 5-phosphate + ADP | cytosol | 2.7.2.8 | WP_060957759.1 | -
AGPR: N-acetyl-g-glutamyl-phosphate reductase | N-Acetyl-L-glutamate 5-semialdehyde + NADP+ + Phosphate <-> N-Acetyl-L-glutamyl 5-phosphate + H+ + NADPH | cytosol | 1.2.1.38 | WP_060957757.1 | -
ACOTA: Acetylornithine transaminase | N2-Acetyl-L-ornithine + 2-Oxoglutarate <-> N-Acetyl-L-glutamate 5-semialdehyde + L-Glutamate | cytosol | 2.6.1.11 | WP_060957760.1 | -
GLU5K: Glutamate 5-kinase | ATP + L-Glutamate -> ADP + L-Glutamate 5-phosphate | cytosol | 2.7.2.11 | WP_060956424.1 | -
G5SD: Glutamate-5-semialdehyde dehydrogenase | L-Glutamate 5-phosphate + H+ + NADPH -> L-Glutamate 5-semialdehyde + NADP+ + Phosphate | cytosol | 1.2.1.41 | WP_060956423.1 | -
G5SADs: L-glutamate 5-semialdehyde dehydratase (spontaneous) | L-Glutamate 5-semialdehyde -> 1-Pyrroline-5-carboxylate + H+ + H2O | cytosol | - | none (spontaneous) | -
P5CD: 1-pyrroline-5-carboxylate dehydrogenase | 1-Pyrroline-5-carboxylate + 2 H2O + NAD+ -> L-Glutamate + H+ + NADH | cytosol | 1.5.1.12 | WP_060958035.1 | -
P5CR: Pyrroline-5-carboxylate reductase | 1-Pyrroline-5-carboxylate + 2 H+ + NADPH -> NADP+ + L-Proline | cytosol | 1.5.1.2 | WP_010613541.1 | -
PROD2: Proline dehydrogenase | FAD + L-Proline -> 1-Pyrroline-5-carboxylate + FADH2 + H+ | cytosol | 1.5.99.8 | WP_060958035.1 | -
P5CRx: Pyrroline-5-carboxylate reductase(nadh) | 1-Pyrroline-5-carboxylate + 2 H+ + NADH -> NAD+ + L-Proline | cytosol | 1.5.99.8 | WP_010613541.1 | -
G5SD2: Glutamate 5 semialdehyde dehydrogenase | L-Glutamate 5-phosphate + H+ + NADH -> L-Glutamate 5-semialdehyde + NAD+ + Phosphate | cytosol | 1.2.1.41 | WP_060956423.1 | -
SSALx: Succinate-semialdehyde dehydrogenase (NAD) | H2O + NAD+ + Succinic semialdehyde -> 2 H+ + NADH + Succinate | cytosol | 1.2.1.24 | WP_060956716.1 | -
SSALy: Succinate-semialdehyde dehydrogenase (NADP) | H2O + NADP+ + Succinic semialdehyde -> 2 H+ + NADPH + Succinate | cytosol | 1.2.1.79 | WP_060956716.1 | -
SPMS: Spermidine synthase | S-Adenosylmethioninamine + Putrescine -> 5-Methylthioadenosine + H+ + Spermidine | cytosol | 2.5.1.16 | WP_060957790.1 | -
MTAN: Methylthioadenosine nucleosidase | 5-Methylthioadenosine + H2O -> 5-Methylthio-D-ribose + Adenine | cytosol | 3.2.2.9 | WP_060957105.1 | -
ADMDC: Adenosylmethionine decarboxylase | S-Adenosyl-L-methionine + H+ -> S-Adenosylmethioninamine + CO2 | cytosol | 4.1.1.50 | WP_081093148.1 | -
CBPS: Carbamoyl-phosphate synthase (glutamine-hydrolysing) | 2 ATP + L-Glutamine + H2O + Bicarbonate -> 2 ADP + Carbamoyl phosphate + L-Glutamate + 2 H+ + Phosphate | cytosol | 6.3.5.5 | WP_060957883.1 or WP_060957884.1 | -

Genes: WP_010614462.1, WP_060956713.1, WP_060957759.1, WP_060956698.1, WP_060957758.1, WP_060957760.1, WP_081093148.1, WP_060957757.1, WP_060957762.1, WP_060957761.1, WP_060957883.1, WP_060957884.1, WP_060956423.1, WP_060956424.1, WP_060957105.1, WP_060957890.1, WP_060958035.1, WP_010613541.1, WP_060957790.1, WP_060956716.1